Cardiolipin Biosynthesis CL(18:0/22:5(7Z,10Z,13Z,16Z,19Z)/20:5(5Z,8Z,11Z,14Z,17Z)/18:2(9Z,12Z)) (SMP0651475)

Organism: Rattus norvegicus
Category: Metabolite Pathway / Metabolic

Description
Cardiolipin (CL) is an important component of the inner mitochondrial membrane where it constitutes about 20% of the total lipid composition. It is essential for the optimal function of numerous enzymes that are involved in mitochondrial energy metabolism (Wikipedia). Cardiolipin biosynthesis occurs mainly in the mitochondria, but there also exists an alternative synthesis route for CDP-diacylglycerol that takes place in the endoplasmic reticulum. This second route may supplement this pathway. All membrane-localized enzymes are coloured dark green in the image. First, dihydroxyacetone phosphate (or glycerone phosphate) from glycolysis is used by the cytosolic enzyme glycerol-3-phosphate dehydrogenase [NAD(+)] to synthesize sn-glycerol 3-phosphate. Second, the mitochondrial outer membrane enzyme glycerol-3-phosphate acyltransferase esterifies an acyl-group to the sn-1 position of sn-glycerol 3-phosphate to form 1-acyl-sn-glycerol 3-phosphate (lysophosphatidic acid or LPA). Third, the enzyme 1-acyl-sn-glycerol-3-phosphate acyltransferase converts LPA into phosphatidic acid (PA or 1,2-diacyl-sn-glycerol 3-phosphate) by esterifying an acyl-group to the sn-2 position of the glycerol backbone. PA is then transferred to the inner mitochondrial membrane to continue cardiolipin synthesis. Fourth, magnesium-dependent phosphatidate cytidylyltransferase catalyzes the conversion of PA into CDP-diacylglycerol. Fifth, CDP-diacylglycerol--glycerol-3-phosphate 3-phosphatidyltransferase synthesizes phosphatidylglycerophosphate (PGP). Sixth, phosphatidylglycerophosphatase and protein-tyrosine phosphatase dephosphorylates PGP to form phosphatidylglycerol (PG). Last, cardiolipin synthase catalyzes the synthesis of cardiolipin by transferring a phosphatidyl group from a second CDP-diacylglycerol to PG. It requires a divalent metal cation cofactor.

References
PMID 15057822, PMID 22673903, PMID 15489334, PMID 15632090